One subsystem of KBase model GCF_001606025.1, a genome-scale metabolic model of Psychrobacter alimentarius: 23 reactions and 19 genes.
The model file names no subsystems; reactions are grouped by the subsystem or pathway that their identifiers have in BiGG, VMH, KEGG or MetaCyc, so a group may be only a fragment of its pathway.

- 4 H+ + UroporphyrinogenI ⇌ 4 CO2 + CoproporphyrinogenI in the cytosol. Uroporphyrinogen I carboxy-lyase (EC 4.1.1.37), encoded by hemE.
- ATP + H+ + Cob(I)yrinate diamide ⇌ Triphosphate + Adenosyl cobyrinate diamide in the cytosol. ATP:cob(I)yrinic acid-a,c-diamide Cobeta-adenosyltransferase (EC 2.5.1.17), encoded by A3K91_RS08895.
- ATP + H+ + Cobinamide ⇌ Triphosphate + Adenosyl cobinamide in the cytosol. ATP:cobinamide Cobeta-adenosyltransferase (EC 2.5.1.17), encoded by A3K91_RS08895.
- ATP + Adenosyl cobinamide → ADP + H+ + Adenosyl cobinamide phosphate in the cytosol. Adenosyl cobinamide kinase (EC 2.7.1.156), no gene assigned.
- GTP + Adenosyl cobinamide phosphate → PPi + H+ + Adenosylcobinamide-GDP in the cytosol. Adenosyl cobinamide phosphate guanyltransferase (EC 2.7.7.62), no gene assigned.
- alpha-Ribazole + Adenosylcobinamide-GDP ⇌ H+ + GMP + Calomide in the cytosol. Adenosylcobalamin 5'-phosphate synthase (EC 2.7.8.26), encoded by cobS.
- 2 5-Aminolevulinate → 2 H2O + H+ + Porphobilinogen in the cytosol. 5-aminolevulinate hydro-lyase (adding 5-aminolevulinate and cyclizing; porphobilinogen-forming) (EC 4.2.1.24), encoded by hemB.
- H2O + 4 Porphobilinogen → 4 NH3 + Hydroxymethylbilane in the cytosol. porphobilinogen:(4-[2-carboxyethyl]-3-[carboxymethyl]pyrrol-2-yl)methyltransferase (hydrolysing) (EC 2.5.1.61, 4.3.1.8), encoded by hemC.
- Hydroxymethylbilane ⇌ H2O + UroporphyrinogenIII in the cytosol. Hydroxymethylbilane hydro-lyase(cyclizing) (EC 4.2.1.75), encoded by A3K91_RS00580.
- 4 H+ + UroporphyrinogenIII ⇌ 4 CO2 + CoproporphyrinogenIII in the cytosol. Uroporphyrinogen-III carboxy-lyase (EC 4.1.1.37), encoded by hemE.
- 2 S-Adenosyl-L-methionine + CoproporphyrinogenIII ⇌ 2 CO2 + 2 L-Methionine + ProtoporphyrinogenIX + 2 5'-Deoxyadenosine in the cytosol. coproporphyrinogen-III:S-adenosyl-L-methionine oxidoreductase(decarboxylating) (EC 1.3.98.3, 1.3.99.22), encoded by hemN.
- O2 + 2 H+ + CoproporphyrinogenIII ⇌ 2 H2O + 2 CO2 + ProtoporphyrinogenIX in the cytosol. Coproporphyrinogen:oxygen oxidoreductase(decarboxylating) (EC 1.3.3.3), encoded by hemF.
- 3 O2 + 2 ProtoporphyrinogenIX → 6 H2O + 2 Protoporphyrin in the cytosol. Protoporphyrinogen-IX:oxygen oxidoreductase (EC 1.3.3.4), no gene assigned.
- Protoporphyrin + Fe2+ ⇌ Heme + 2 H+ in the cytosol. protoheme ferro-lyase (protoporphyrin-forming) (EC 4.99.1.1), encoded by hemH.
- H2O + Heme + Farnesyldiphosphate ⇌ PPi + H+ + hemeO in the cytosol. protoheme IX farnesyltransferase (EC 2.5.1.-), encoded by cyoE.
- 5-Aminolevulinate ⇌ L-Glutamate1-semialdehyde in the cytosol. (S)-4-Amino-5-oxopentanoate 4,5-aminomutase (EC 5.4.3.8), encoded by hemL.
- NADPH + H+ + L-Glutamyl-tRNA-Glu ⇌ NADP + L-Glutamate1-semialdehyde + tRNA-Glu in the cytosol. L-glutamate-semialdehyde: NADP+ oxidoreductase(L-glutamyl-tRNA(Glu)-forming) (EC 1.2.1.70), encoded by hemA.
- ATP + L-Glutamate + tRNA-Glu → PPi + AMP + H+ + L-Glutamyl-tRNA-Glu in the cytosol. L-Glutamate:tRNA(Glu) ligase (AMP-forming) (EC 6.1.1.17, 6.1.1.24), encoded by gltX.
- Nicotinate ribonucleotide + Dimethylbenzimidazole ⇌ H+ + Niacin + alpha-Ribazole 5'-phosphate in the cytosol. Nicotinate-nucleotide:dimethylbenzimidazole phospho-D-ribosyltransferase (EC 2.4.2.21), encoded by cobT.
- H2O + alpha-Ribazole 5'-phosphate → Phosphate + alpha-Ribazole in the cytosol. alpha-ribazole 5-phosphate phosphatase (EC 3.1.3.73), encoded by A3K91_RS04990.
- 2 H+ + Siroheme ⇌ Sirohydrochlorin + Fe2+ in the cytosol. S-Adenosyl-L-methionine:uroporphyrin-III C-methyltransferase (EC 4.99.1.4), encoded by cysG and cobA.
- O2 + 4 H+ + 4 Fe2+ ⇌ 2 H2O + 4 fe3 in the cytosol. Fe(II):oxygen oxidoreductase (EC 1.16.3.1), encoded by dps and A3K91_RS10405.
- NAD + Precorrin 2 → NADH + 2 H+ + Sirohydrochlorin in the cytosol. S-Adenosyl-L-methionine:uroporphyrin-III C-methyltransferase (EC 1.3.1.76), no gene assigned.

Subsystem: Porphyrin and chlorophyll metabolism